# Metabolic pathways - Enhydra lutris kenyoni (northern sea otter) (part 1 of 14)
KEGG pathway elk01100
Organism: Enhydra lutris kenyoni (northern sea otter) (Eukaryotes > Animals > Mammals > Carnivora)
The steps and any description are KEGG's general ones. This genome's genes are matched to them by orthology.
Class: Pathway map

Fatty acid biosynthesis, elongation (module M00083, complete in this genome):
(1) Acetyl-[acyl-carrier protein] + Malonyl-[acyl-carrier protein] <=> Acetoacetyl-[acp]. Acetyl-[acyl-carrier protein] + Malonyl-[acyl-carrier protein] <=> Acetoacetyl-[acp] + CO2 + Acyl-carrier protein (R04355, EC 2.3.1.179, 2.3.1.85). Catalysed by fatty acid synthase, animal type: 111160286; 3-oxoacyl-[acyl-carrier-protein] synthase II: 111155083.
(2) Acetoacetyl-[acp] <=> (3R)-3-Hydroxybutanoyl-[acyl-carrier protein]. (3R)-3-Hydroxybutanoyl-[acyl-carrier protein] + NADP+ <=> Acetoacetyl-[acp] + NADPH + H+ (R04533, EC 2.3.1.85, 1.1.1.-). Catalysed by fatty acid synthase, animal type: 111160286; carbonyl reductase 4 / 3-oxoacyl-[acyl-carrier protein] reductase beta subunit: CBR4 (111156121).
(3) (3R)-3-Hydroxybutanoyl-[acyl-carrier protein] <=> But-2-enoyl-[acyl-carrier protein]. (3R)-3-Hydroxybutanoyl-[acyl-carrier protein] <=> But-2-enoyl-[acyl-carrier protein] + H2O (R04428, EC 2.3.1.85, 4.2.1.-). Catalysed by fatty acid synthase, animal type: 111160286; 3-hydroxyacyl-thioester dehydratase, animal type: 111144067.
(4) But-2-enoyl-[acyl-carrier protein] <=> Butyryl-[acp]. Butyryl-[acp] + NADP+ <=> But-2-enoyl-[acyl-carrier protein] + NADPH + H+ (R04430, EC 2.3.1.85, 1.3.1.-). Catalysed by fatty acid synthase, animal type: 111160286; mitochondrial enoyl-[acyl-carrier protein] reductase / trans-2-enoyl-CoA reductase: 111143426.
(5) Butyryl-[acp] + Malonyl-[acyl-carrier protein] <=> 3-Oxohexanoyl-[acp]. Butyryl-[acp] + Malonyl-[acyl-carrier protein] <=> 3-Oxohexanoyl-[acp] + CO2 + Acyl-carrier protein (R04952, EC 2.3.1.179, 2.3.1.85). Catalysed by fatty acid synthase, animal type: 111160286; 3-oxoacyl-[acyl-carrier-protein] synthase II: 111155083.
(6) 3-Oxohexanoyl-[acp] <=> (3R)-3-Hydroxyhexanoyl-[acyl-carrier protein]. (3R)-3-Hydroxyhexanoyl-[acyl-carrier protein] + NADP+ <=> 3-Oxohexanoyl-[acp] + NADPH + H+ (R04953, EC 2.3.1.85, 1.1.1.-). Catalysed by fatty acid synthase, animal type: 111160286; carbonyl reductase 4 / 3-oxoacyl-[acyl-carrier protein] reductase beta subunit: CBR4.
(7) (3R)-3-Hydroxyhexanoyl-[acyl-carrier protein] <=> trans-Hex-2-enoyl-[acp]. (3R)-3-Hydroxyhexanoyl-[acyl-carrier protein] <=> trans-Hex-2-enoyl-[acp] + H2O (R04954, EC 2.3.1.85, 4.2.1.-). Catalysed by fatty acid synthase, animal type: 111160286; 3-hydroxyacyl-thioester dehydratase, animal type: 111144067.
(8) trans-Hex-2-enoyl-[acp] <=> Hexanoyl-[acp]. Hexanoyl-[acp] + NADP+ <=> trans-Hex-2-enoyl-[acp] + NADPH + H+ (R04956, EC 2.3.1.85, 1.3.1.-). Catalysed by fatty acid synthase, animal type: 111160286; mitochondrial enoyl-[acyl-carrier protein] reductase / trans-2-enoyl-CoA reductase: 111143426.
(9) Hexanoyl-[acp] + Malonyl-[acyl-carrier protein] <=> 3-Oxooctanoyl-[acp]. Hexanoyl-[acp] + Malonyl-[acyl-carrier protein] <=> 3-Oxooctanoyl-[acp] + CO2 + Acyl-carrier protein (R04957, EC 2.3.1.179, 2.3.1.85). Catalysed by fatty acid synthase, animal type: 111160286; 3-oxoacyl-[acyl-carrier-protein] synthase II: 111155083.
(10) 3-Oxooctanoyl-[acp] <=> (3R)-3-Hydroxyoctanoyl-[acyl-carrier protein]. (3R)-3-Hydroxyoctanoyl-[acyl-carrier protein] + NADP+ <=> 3-Oxooctanoyl-[acp] + NADPH + H+ (R04536, EC 2.3.1.85, 1.1.1.-). Catalysed by fatty acid synthase, animal type: 111160286; carbonyl reductase 4 / 3-oxoacyl-[acyl-carrier protein] reductase beta subunit: CBR4.
(11) (3R)-3-Hydroxyoctanoyl-[acyl-carrier protein] <=> trans-Oct-2-enoyl-[acp]. (3R)-3-Hydroxyoctanoyl-[acyl-carrier protein] <=> trans-Oct-2-enoyl-[acp] + H2O (R04537, EC 2.3.1.85, 4.2.1.-). Catalysed by fatty acid synthase, animal type: 111160286; 3-hydroxyacyl-thioester dehydratase, animal type: 111144067.
(12) trans-Oct-2-enoyl-[acp] <=> Octanoyl-[acp]. Octanoyl-[acp] + NADP+ <=> trans-Oct-2-enoyl-[acp] + NADPH + H+ (R04959, EC 2.3.1.85, 1.3.1.-). Catalysed by fatty acid synthase, animal type: 111160286; mitochondrial enoyl-[acyl-carrier protein] reductase / trans-2-enoyl-CoA reductase: 111143426.
(13) Octanoyl-[acp] + Malonyl-[acyl-carrier protein] <=> 3-Oxodecanoyl-[acp]. Octanoyl-[acp] + Malonyl-[acyl-carrier protein] <=> 3-Oxodecanoyl-[acp] + CO2 + Acyl-carrier protein (R04960, EC 2.3.1.179, 2.3.1.85). Catalysed by fatty acid synthase, animal type: 111160286; 3-oxoacyl-[acyl-carrier-protein] synthase II: 111155083.
(14) 3-Oxodecanoyl-[acp] <=> (3R)-3-Hydroxydecanoyl-[acyl-carrier protein]. (3R)-3-Hydroxydecanoyl-[acyl-carrier protein] + NADP+ <=> 3-Oxodecanoyl-[acp] + NADPH (R04534, EC 2.3.1.85, 1.1.1.-). Catalysed by fatty acid synthase, animal type: 111160286; carbonyl reductase 4 / 3-oxoacyl-[acyl-carrier protein] reductase beta subunit: CBR4.
(15) (3R)-3-Hydroxydecanoyl-[acyl-carrier protein] <=> trans-Dec-2-enoyl-[acp]. (3R)-3-Hydroxydecanoyl-[acyl-carrier protein] <=> trans-Dec-2-enoyl-[acp] + H2O (R04535, EC 2.3.1.85, 4.2.1.-). Catalysed by fatty acid synthase, animal type: 111160286; 3-hydroxyacyl-thioester dehydratase, animal type: 111144067.
(16) trans-Dec-2-enoyl-[acp] <=> Decanoyl-[acp]. Decanoyl-[acp] + NADP+ <=> trans-Dec-2-enoyl-[acp] + NADPH + H+ (R04962, EC 2.3.1.85, 1.3.1.-). Catalysed by fatty acid synthase, animal type: 111160286; mitochondrial enoyl-[acyl-carrier protein] reductase / trans-2-enoyl-CoA reductase: 111143426.
(17) Decanoyl-[acp] + Malonyl-[acyl-carrier protein] <=> 3-Oxododecanoyl-[acp]. Decanoyl-[acp] + Malonyl-[acyl-carrier protein] <=> 3-Oxododecanoyl-[acp] + CO2 + Acyl-carrier protein (R04963, EC 2.3.1.179, 2.3.1.85). Catalysed by fatty acid synthase, animal type: 111160286; 3-oxoacyl-[acyl-carrier-protein] synthase II: 111155083.
(18) 3-Oxododecanoyl-[acp] <=> (3R)-3-Hydroxydodecanoyl-[acyl-carrier protein]. (3R)-3-Hydroxydodecanoyl-[acyl-carrier protein] + NADP+ <=> 3-Oxododecanoyl-[acp] + NADPH + H+ (R04964, EC 2.3.1.85, 1.1.1.-). Catalysed by fatty acid synthase, animal type: 111160286; carbonyl reductase 4 / 3-oxoacyl-[acyl-carrier protein] reductase beta subunit: CBR4.
(19) (3R)-3-Hydroxydodecanoyl-[acyl-carrier protein] <=> trans-Dodec-2-enoyl-[acp]. (3R)-3-Hydroxydodecanoyl-[acyl-carrier protein] <=> trans-Dodec-2-enoyl-[acp] + H2O (R04965, EC 2.3.1.85, 4.2.1.-). Catalysed by fatty acid synthase, animal type: 111160286; 3-hydroxyacyl-thioester dehydratase, animal type: 111144067.
(20) trans-Dodec-2-enoyl-[acp] <=> Dodecanoyl-[acyl-carrier protein]. Dodecanoyl-[acyl-carrier protein] + NADP+ <=> trans-Dodec-2-enoyl-[acp] + NADPH + H+ (R04725, EC 2.3.1.85, 1.3.1.-). Catalysed by fatty acid synthase, animal type: 111160286; mitochondrial enoyl-[acyl-carrier protein] reductase / trans-2-enoyl-CoA reductase: 111143426.
(21) Dodecanoyl-[acyl-carrier protein] + Malonyl-[acyl-carrier protein] <=> 3-Oxotetradecanoyl-[acp]. Dodecanoyl-[acyl-carrier protein] + Malonyl-[acyl-carrier protein] <=> 3-Oxotetradecanoyl-[acp] + CO2 + Acyl-carrier protein (R04726, EC 2.3.1.179, 2.3.1.85). Catalysed by fatty acid synthase, animal type: 111160286; 3-oxoacyl-[acyl-carrier-protein] synthase II: 111155083.
(22) 3-Oxotetradecanoyl-[acp] <=> (3R)-3-Hydroxytetradecanoyl-[acyl-carrier protein]. (3R)-3-Hydroxytetradecanoyl-[acyl-carrier protein] + NADP+ <=> 3-Oxotetradecanoyl-[acp] + NADPH + H+ (R04566, EC 2.3.1.85, 1.1.1.-). Catalysed by fatty acid synthase, animal type: 111160286; carbonyl reductase 4 / 3-oxoacyl-[acyl-carrier protein] reductase beta subunit: CBR4.
(23) (3R)-3-Hydroxytetradecanoyl-[acyl-carrier protein] <=> trans-Tetradec-2-enoyl-[acp]. (3R)-3-Hydroxytetradecanoyl-[acyl-carrier protein] <=> trans-Tetradec-2-enoyl-[acp] + H2O (R04568, EC 2.3.1.85, 4.2.1.-). Catalysed by fatty acid synthase, animal type: 111160286; 3-hydroxyacyl-thioester dehydratase, animal type: 111144067.
(24) trans-Tetradec-2-enoyl-[acp] <=> Tetradecanoyl-[acp]. Tetradecanoyl-[acp] + NADP+ <=> trans-Tetradec-2-enoyl-[acp] + NADPH + H+ (R04967, EC 2.3.1.85, 1.3.1.-). Catalysed by fatty acid synthase, animal type: 111160286; mitochondrial enoyl-[acyl-carrier protein] reductase / trans-2-enoyl-CoA reductase: 111143426.
(25) Tetradecanoyl-[acp] + Malonyl-[acyl-carrier protein] <=> 3-Oxohexadecanoyl-[acp]. Tetradecanoyl-[acp] + Malonyl-[acyl-carrier protein] <=> 3-Oxohexadecanoyl-[acp] + CO2 + Acyl-carrier protein (R04968, EC 2.3.1.179, 2.3.1.85). Catalysed by fatty acid synthase, animal type: 111160286; 3-oxoacyl-[acyl-carrier-protein] synthase II: 111155083.
(26) 3-Oxohexadecanoyl-[acp] <=> (3R)-3-Hydroxypalmitoyl-[acyl-carrier protein]. (3R)-3-Hydroxypalmitoyl-[acyl-carrier protein] + NADP+ <=> 3-Oxohexadecanoyl-[acp] + NADPH + H+ (R04543, EC 2.3.1.85, 1.1.1.-). Catalysed by fatty acid synthase, animal type: 111160286; carbonyl reductase 4 / 3-oxoacyl-[acyl-carrier protein] reductase beta subunit: CBR4.
(27) (3R)-3-Hydroxypalmitoyl-[acyl-carrier protein] <=> trans-Hexadec-2-enoyl-[acp]. (3R)-3-Hydroxypalmitoyl-[acyl-carrier protein] <=> trans-Hexadec-2-enoyl-[acp] + H2O (R04544, EC 2.3.1.85, 4.2.1.-). Catalysed by fatty acid synthase, animal type: 111160286; 3-hydroxyacyl-thioester dehydratase, animal type: 111144067.
(28) trans-Hexadec-2-enoyl-[acp] <=> Hexadecanoyl-[acp]. Hexadecanoyl-[acp] + NADP+ <=> trans-Hexadec-2-enoyl-[acp] + NADPH + H+ (R04970, EC 2.3.1.85, 1.3.1.-). Catalysed by fatty acid synthase, animal type: 111160286; mitochondrial enoyl-[acyl-carrier protein] reductase / trans-2-enoyl-CoA reductase: 111143426.

beta-Oxidation (module M00087, complete in this genome):
(1) Palmitoyl-CoA <=> trans-Hexadec-2-enoyl-CoA. Palmitoyl-CoA + FAD <=> trans-Hexadec-2-enoyl-CoA + FADH2 (R01279, EC 1.3.3.6, 1.3.8.7, 1.3.8.8, 1.3.8.9). Catalysed by acyl-CoA oxidase: 111149037, 111160339; acyl-CoA dehydrogenase: 111143093; long-chain-acyl-CoA dehydrogenase: 111143314; very long chain acyl-CoA dehydrogenase: ACADVL (111161073).
(2) trans-Hexadec-2-enoyl-CoA <=> (S)-3-Hydroxyhexadecanoyl-CoA. (S)-3-Hydroxyhexadecanoyl-CoA <=> trans-Hexadec-2-enoyl-CoA + H2O (R04738, EC 4.2.1.17). Catalysed by enoyl-CoA hydratase: 111145284, 111145366; enoyl-CoA hydratase / 3-hydroxyacyl-CoA dehydrogenase / 3,2-trans-enoyl-CoA isomerase: 111150208; enoyl-CoA hydratase / long-chain 3-hydroxyacyl-CoA dehydrogenase: 111154088.
(3) (S)-3-Hydroxyhexadecanoyl-CoA <=> 3-Oxopalmitoyl-CoA. (S)-3-Hydroxyhexadecanoyl-CoA + NAD+ <=> 3-Oxopalmitoyl-CoA + NADH + H+ (R04737, EC 1.1.1.211, 1.1.1.35). Catalysed by 3-hydroxyacyl-CoA dehydrogenase: 111154677; enoyl-CoA hydratase / 3-hydroxyacyl-CoA dehydrogenase / 3,2-trans-enoyl-CoA isomerase: 111150208; enoyl-CoA hydratase / long-chain 3-hydroxyacyl-CoA dehydrogenase: 111154088.
(4) 3-Oxopalmitoyl-CoA <=> Tetradecanoyl-CoA + Acetyl-CoA. Tetradecanoyl-CoA + Acetyl-CoA <=> CoA + 3-Oxopalmitoyl-CoA (R03991, EC 2.3.1.16). Catalysed by acetyl-CoA acyltransferase 2: 111142457; acetyl-CoA acyltransferase: 111154153; acetyl-CoA acyltransferase 1: 111159048.
(5) Tetradecanoyl-CoA <=> trans-Tetradec-2-enoyl-CoA. Tetradecanoyl-CoA + FAD <=> trans-Tetradec-2-enoyl-CoA + FADH2 (R03990, EC 1.3.3.6, 1.3.8.7, 1.3.8.8, 1.3.8.9). Catalysed by acyl-CoA oxidase: 111149037, 111160339; acyl-CoA dehydrogenase: 111143093; long-chain-acyl-CoA dehydrogenase: 111143314; very long chain acyl-CoA dehydrogenase: ACADVL.
(6) trans-Tetradec-2-enoyl-CoA <=> (S)-3-Hydroxytetradecanoyl-CoA. (S)-3-Hydroxytetradecanoyl-CoA <=> trans-Tetradec-2-enoyl-CoA + H2O (R04740, EC 4.2.1.17). Catalysed by enoyl-CoA hydratase: 111145284, 111145366; enoyl-CoA hydratase / 3-hydroxyacyl-CoA dehydrogenase / 3,2-trans-enoyl-CoA isomerase: 111150208; enoyl-CoA hydratase / long-chain 3-hydroxyacyl-CoA dehydrogenase: 111154088.
(7) (S)-3-Hydroxytetradecanoyl-CoA <=> 3-Oxotetradecanoyl-CoA. (S)-3-Hydroxytetradecanoyl-CoA + NAD+ <=> 3-Oxotetradecanoyl-CoA + NADH (R04739, EC 1.1.1.211, 1.1.1.35). Catalysed by 3-hydroxyacyl-CoA dehydrogenase: 111154677; enoyl-CoA hydratase / 3-hydroxyacyl-CoA dehydrogenase / 3,2-trans-enoyl-CoA isomerase: 111150208; enoyl-CoA hydratase / long-chain 3-hydroxyacyl-CoA dehydrogenase: 111154088.
(8) 3-Oxotetradecanoyl-CoA <=> Lauroyl-CoA + Acetyl-CoA. Lauroyl-CoA + Acetyl-CoA <=> CoA + 3-Oxotetradecanoyl-CoA (R03858, EC 2.3.1.16). Catalysed by acetyl-CoA acyltransferase 2: 111142457; acetyl-CoA acyltransferase: 111154153; acetyl-CoA acyltransferase 1: 111159048.
(9) Lauroyl-CoA <=> 2-trans-Dodecenoyl-CoA. Lauroyl-CoA + FAD <=> 2-trans-Dodecenoyl-CoA + FADH2 (R03857, EC 1.3.3.6, 1.3.8.7, 1.3.8.8). Catalysed by acyl-CoA oxidase: 111149037, 111160339; acyl-CoA dehydrogenase: 111143093; long-chain-acyl-CoA dehydrogenase: 111143314.
(10) 2-trans-Dodecenoyl-CoA <=> (S)-3-Hydroxydodecanoyl-CoA. (S)-3-Hydroxydodecanoyl-CoA <=> 2-trans-Dodecenoyl-CoA + H2O (R04170, EC 4.2.1.17). Catalysed by enoyl-CoA hydratase: 111145284, 111145366; enoyl-CoA hydratase / 3-hydroxyacyl-CoA dehydrogenase / 3,2-trans-enoyl-CoA isomerase: 111150208; enoyl-CoA hydratase / long-chain 3-hydroxyacyl-CoA dehydrogenase: 111154088.
(11) (S)-3-Hydroxydodecanoyl-CoA <=> 3-Oxododecanoyl-CoA. (S)-3-Hydroxydodecanoyl-CoA + NAD+ <=> 3-Oxododecanoyl-CoA + NADH + H+ (R04741, EC 1.1.1.211, 1.1.1.35). Catalysed by 3-hydroxyacyl-CoA dehydrogenase: 111154677; enoyl-CoA hydratase / 3-hydroxyacyl-CoA dehydrogenase / 3,2-trans-enoyl-CoA isomerase: 111150208; enoyl-CoA hydratase / long-chain 3-hydroxyacyl-CoA dehydrogenase: 111154088.
(12) 3-Oxododecanoyl-CoA <=> Decanoyl-CoA + Acetyl-CoA. Decanoyl-CoA + Acetyl-CoA <=> CoA + 3-Oxododecanoyl-CoA (R04742, EC 2.3.1.16). Catalysed by acetyl-CoA acyltransferase 2: 111142457; acetyl-CoA acyltransferase: 111154153; acetyl-CoA acyltransferase 1: 111159048.
(13) Decanoyl-CoA <=> trans-Dec-2-enoyl-CoA. Decanoyl-CoA + FAD <=> trans-Dec-2-enoyl-CoA + FADH2 (R04754, EC 1.3.3.6, 1.3.8.7, 1.3.8.8). Catalysed by acyl-CoA oxidase: 111149037, 111160339; acyl-CoA dehydrogenase: 111143093; long-chain-acyl-CoA dehydrogenase: 111143314.
(14) trans-Dec-2-enoyl-CoA <=> (S)-Hydroxydecanoyl-CoA. (S)-Hydroxydecanoyl-CoA <=> trans-Dec-2-enoyl-CoA + H2O (R04744, EC 4.2.1.17). Catalysed by enoyl-CoA hydratase: 111145284, 111145366; enoyl-CoA hydratase / 3-hydroxyacyl-CoA dehydrogenase / 3,2-trans-enoyl-CoA isomerase: 111150208; enoyl-CoA hydratase / long-chain 3-hydroxyacyl-CoA dehydrogenase: 111154088.
(15) (S)-Hydroxydecanoyl-CoA <=> 3-Oxodecanoyl-CoA. (S)-Hydroxydecanoyl-CoA + NAD+ <=> 3-Oxodecanoyl-CoA + NADH + H+ (R04743, EC 1.1.1.211, 1.1.1.35). Catalysed by 3-hydroxyacyl-CoA dehydrogenase: 111154677; enoyl-CoA hydratase / 3-hydroxyacyl-CoA dehydrogenase / 3,2-trans-enoyl-CoA isomerase: 111150208; enoyl-CoA hydratase / long-chain 3-hydroxyacyl-CoA dehydrogenase: 111154088.
(16) 3-Oxodecanoyl-CoA <=> Octanoyl-CoA + Acetyl-CoA. Octanoyl-CoA + Acetyl-CoA <=> CoA + 3-Oxodecanoyl-CoA (R03778, EC 2.3.1.16). Catalysed by acetyl-CoA acyltransferase 2: 111142457; acetyl-CoA acyltransferase: 111154153; acetyl-CoA acyltransferase 1: 111159048.
(17) Octanoyl-CoA <=> trans-Oct-2-enoyl-CoA. Octanoyl-CoA + FAD <=> trans-Oct-2-enoyl-CoA + FADH2 (R03777, EC 1.3.3.6, 1.3.8.7, 1.3.8.8). Catalysed by acyl-CoA oxidase: 111149037, 111160339; acyl-CoA dehydrogenase: 111143093; long-chain-acyl-CoA dehydrogenase: 111143314.
(18) trans-Oct-2-enoyl-CoA <=> (S)-3-Hydroxyoctanoyl-CoA. (S)-3-Hydroxyoctanoyl-CoA <=> trans-Oct-2-enoyl-CoA + H2O (R04746, EC 4.2.1.17). Catalysed by enoyl-CoA hydratase: 111145284, 111145366; enoyl-CoA hydratase / 3-hydroxyacyl-CoA dehydrogenase / 3,2-trans-enoyl-CoA isomerase: 111150208; enoyl-CoA hydratase / long-chain 3-hydroxyacyl-CoA dehydrogenase: 111154088.
(19) (S)-3-Hydroxyoctanoyl-CoA <=> 3-Oxooctanoyl-CoA. (S)-3-Hydroxyoctanoyl-CoA + NAD+ <=> 3-Oxooctanoyl-CoA + NADH + H+ (R04745, EC 1.1.1.211, 1.1.1.35). Catalysed by 3-hydroxyacyl-CoA dehydrogenase: 111154677; enoyl-CoA hydratase / 3-hydroxyacyl-CoA dehydrogenase / 3,2-trans-enoyl-CoA isomerase: 111150208; enoyl-CoA hydratase / long-chain 3-hydroxyacyl-CoA dehydrogenase: 111154088.
(20) 3-Oxooctanoyl-CoA <=> Hexanoyl-CoA + Acetyl-CoA. Hexanoyl-CoA + Acetyl-CoA <=> CoA + 3-Oxooctanoyl-CoA (R04747, EC 2.3.1.16). Catalysed by acetyl-CoA acyltransferase 2: 111142457; acetyl-CoA acyltransferase: 111154153; acetyl-CoA acyltransferase 1: 111159048.
(21) Hexanoyl-CoA <=> trans-Hex-2-enoyl-CoA. Hexanoyl-CoA + FAD <=> trans-Hex-2-enoyl-CoA + FADH2 (R04751, EC 1.3.3.6, 1.3.8.1, 1.3.8.5, 1.3.8.7, 1.3.8.8). Catalysed by acyl-CoA oxidase: 111149037, 111160339; butyryl-CoA dehydrogenase: 111156416; acyl-CoA dehydrogenase: 111143093; long-chain-acyl-CoA dehydrogenase: 111143314; short-chain 2-methylacyl-CoA dehydrogenase: 111145042.
(22) trans-Hex-2-enoyl-CoA <=> (S)-Hydroxyhexanoyl-CoA. (S)-Hydroxyhexanoyl-CoA <=> trans-Hex-2-enoyl-CoA + H2O (R04749, EC 4.2.1.17). Catalysed by enoyl-CoA hydratase: 111145284, 111145366; enoyl-CoA hydratase / 3-hydroxyacyl-CoA dehydrogenase / 3,2-trans-enoyl-CoA isomerase: 111150208; enoyl-CoA hydratase / long-chain 3-hydroxyacyl-CoA dehydrogenase: 111154088.
(23) (S)-Hydroxyhexanoyl-CoA <=> 3-Oxohexanoyl-CoA. (S)-Hydroxyhexanoyl-CoA + NAD+ <=> 3-Oxohexanoyl-CoA + NADH + H+ (R04748, EC 1.1.1.211, 1.1.1.35). Catalysed by 3-hydroxyacyl-CoA dehydrogenase: 111154677; enoyl-CoA hydratase / 3-hydroxyacyl-CoA dehydrogenase / 3,2-trans-enoyl-CoA isomerase: 111150208; enoyl-CoA hydratase / long-chain 3-hydroxyacyl-CoA dehydrogenase: 111154088.
(24) 3-Oxohexanoyl-CoA <=> Butanoyl-CoA + Acetyl-CoA. Acetyl-CoA + Butanoyl-CoA <=> CoA + 3-Oxohexanoyl-CoA (R01177, EC 2.3.1.16, 2.3.1.9). Catalysed by acetyl-CoA C-acetyltransferase: 111153681, 111158670; acetyl-CoA acyltransferase 2: 111142457; acetyl-CoA acyltransferase: 111154153; acetyl-CoA acyltransferase 1: 111159048.
(25) Butanoyl-CoA <=> Crotonoyl-CoA. Butanoyl-CoA + FAD <=> FADH2 + Crotonoyl-CoA (R01175, EC 1.3.3.6, 1.3.8.1, 1.3.8.7). Catalysed by acyl-CoA oxidase: 111149037, 111160339; butyryl-CoA dehydrogenase: 111156416; acyl-CoA dehydrogenase: 111143093; short-chain 2-methylacyl-CoA dehydrogenase: 111145042.
(26) Crotonoyl-CoA <=> (S)-3-Hydroxybutanoyl-CoA. (S)-3-Hydroxybutanoyl-CoA <=> Crotonoyl-CoA + H2O (R03026, EC 4.2.1.17). Catalysed by enoyl-CoA hydratase: 111145284, 111145366; enoyl-CoA hydratase / 3-hydroxyacyl-CoA dehydrogenase / 3,2-trans-enoyl-CoA isomerase: 111150208; enoyl-CoA hydratase / long-chain 3-hydroxyacyl-CoA dehydrogenase: 111154088.
(27) (S)-3-Hydroxybutanoyl-CoA <=> Acetoacetyl-CoA. (S)-3-Hydroxybutanoyl-CoA + NAD+ <=> Acetoacetyl-CoA + NADH + H+ (R01975, EC 1.1.1.35). Catalysed by 3-hydroxyacyl-CoA dehydrogenase: 111154677; enoyl-CoA hydratase / 3-hydroxyacyl-CoA dehydrogenase / 3,2-trans-enoyl-CoA isomerase: 111150208.
(28) Acetoacetyl-CoA <=> Acetyl-CoA. 2 Acetyl-CoA <=> CoA + Acetoacetyl-CoA (R00238, EC 2.3.1.16, 2.3.1.9). Catalysed by acetyl-CoA C-acetyltransferase: 111153681, 111158670; acetyl-CoA acyltransferase 2: 111142457; acetyl-CoA acyltransferase: 111154153; acetyl-CoA acyltransferase 1: 111159048.

Fatty acid elongation in mitochondria (module M00085, complete in this genome):
(1) Acyl-CoA + Acetyl-CoA => 3-Oxoacyl-CoA. Acyl-CoA + Acetyl-CoA <=> CoA + 3-Oxoacyl-CoA (R00391, EC 2.3.1.16). Catalysed by acetyl-CoA acyltransferase 2: 111142457; acetyl-CoA acyltransferase: 111154153.
(2) 3-Oxoacyl-CoA => (3S)-3-Hydroxyacyl-CoA. (3S)-3-Hydroxyacyl-CoA + NAD+ <=> 3-Oxoacyl-CoA + NADH + H+ (R01778, EC 1.1.1.211, 1.1.1.35). Catalysed by 3-hydroxyacyl-CoA dehydrogenase: 111154677; enoyl-CoA hydratase / long-chain 3-hydroxyacyl-CoA dehydrogenase: 111154088.
(3) (3S)-3-Hydroxyacyl-CoA => trans-2,3-Dehydroacyl-CoA. (3S)-3-Hydroxyacyl-CoA <=> trans-2,3-Dehydroacyl-CoA + H2O (R02685, EC 4.2.1.17). Catalysed by enoyl-CoA hydratase: 111145284, 111145366; enoyl-CoA hydratase / long-chain 3-hydroxyacyl-CoA dehydrogenase: 111154088.
(4) trans-2,3-Dehydroacyl-CoA => Acyl-CoA. Acyl-CoA + NADP+ <=> trans-2,3-Dehydroacyl-CoA + NADPH + H+ (R07162, EC 1.3.1.38). Catalysed by mitochondrial enoyl-[acyl-carrier protein] reductase / trans-2-enoyl-CoA reductase: 111143426.
(5) From the substrate of step 1: Butanoyl-CoA + Acetyl-CoA <=> 3-Oxohexanoyl-CoA. Reaction R01177 (111153681, 111158670, 111142457, 111154153, 111159048), as in step 24 of module M00087.
(6) 3-Oxohexanoyl-CoA <=> (S)-Hydroxyhexanoyl-CoA. Reaction R04748 (111154677, 111150208, 111154088), as in step 23 of module M00087.
(7) (S)-Hydroxyhexanoyl-CoA <=> trans-Hex-2-enoyl-CoA. Reaction R04749 (111145284, 111145366, 111150208, 111154088), as in step 22 of module M00087.
(8) trans-Hex-2-enoyl-CoA <=> Hexanoyl-CoA. trans-Hex-2-enoyl-CoA + NADPH + H+ <=> Hexanoyl-CoA + NADP+ (R06985, EC 1.3.1.38). Catalysed by mitochondrial enoyl-[acyl-carrier protein] reductase / trans-2-enoyl-CoA reductase: 111143426.
(9) Hexanoyl-CoA + Acetyl-CoA <=> 3-Oxooctanoyl-CoA. Reaction R04747 (111142457, 111154153, 111159048), as in step 20 of module M00087.
(10) 3-Oxooctanoyl-CoA <=> (S)-3-Hydroxyoctanoyl-CoA. Reaction R04745 (111154677, 111150208, 111154088), as in step 19 of module M00087.
(11) (S)-3-Hydroxyoctanoyl-CoA <=> trans-Oct-2-enoyl-CoA. Reaction R04746 (111145284, 111145366, 111150208, 111154088), as in step 18 of module M00087.
(12) trans-Oct-2-enoyl-CoA <=> Octanoyl-CoA. Octanoyl-CoA + NADP+ <=> trans-Oct-2-enoyl-CoA + NADPH + H+ (R03776, EC 1.3.1.38). Catalysed by mitochondrial enoyl-[acyl-carrier protein] reductase / trans-2-enoyl-CoA reductase: 111143426.
(13) Octanoyl-CoA + Acetyl-CoA <=> 3-Oxodecanoyl-CoA. Reaction R03778 (111142457, 111154153, 111159048), as in step 16 of module M00087.
(14) 3-Oxodecanoyl-CoA <=> (S)-Hydroxydecanoyl-CoA. Reaction R04743 (111154677, 111150208, 111154088), as in step 15 of module M00087.
(15) (S)-Hydroxydecanoyl-CoA <=> trans-Dec-2-enoyl-CoA. Reaction R04744 (111145284, 111145366, 111150208, 111154088), as in step 14 of module M00087.
(16) trans-Dec-2-enoyl-CoA <=> Decanoyl-CoA. Decanoyl-CoA + NADP+ <=> trans-Dec-2-enoyl-CoA + NADPH + H+ (R04753, EC 1.3.1.38). Catalysed by mitochondrial enoyl-[acyl-carrier protein] reductase / trans-2-enoyl-CoA reductase: 111143426.
(17) Decanoyl-CoA + Acetyl-CoA <=> 3-Oxododecanoyl-CoA. Reaction R04742 (111142457, 111154153, 111159048), as in step 12 of module M00087.
(18) 3-Oxododecanoyl-CoA <=> (S)-3-Hydroxydodecanoyl-CoA. Reaction R04741 (111154677, 111150208, 111154088), as in step 11 of module M00087.
(19) (S)-3-Hydroxydodecanoyl-CoA <=> 2-trans-Dodecenoyl-CoA. Reaction R04170 (111145284, 111145366, 111150208, 111154088), as in step 10 of module M00087.
(20) 2-trans-Dodecenoyl-CoA <=> Lauroyl-CoA. Lauroyl-CoA + NADP+ <=> 2-trans-Dodecenoyl-CoA + NADPH + H+ (R03856, EC 1.3.1.38). Catalysed by mitochondrial enoyl-[acyl-carrier protein] reductase / trans-2-enoyl-CoA reductase: 111143426.
(21) Lauroyl-CoA + Acetyl-CoA <=> 3-Oxotetradecanoyl-CoA. Reaction R03858 (111142457, 111154153, 111159048), as in step 8 of module M00087.
(22) 3-Oxotetradecanoyl-CoA <=> (S)-3-Hydroxytetradecanoyl-CoA. Reaction R04739 (111154677, 111150208, 111154088), as in step 7 of module M00087.
(23) (S)-3-Hydroxytetradecanoyl-CoA <=> trans-Tetradec-2-enoyl-CoA. Reaction R04740 (111145284, 111145366, 111150208, 111154088), as in step 6 of module M00087.
(24) trans-Tetradec-2-enoyl-CoA <=> Tetradecanoyl-CoA. Tetradecanoyl-CoA + NADP+ <=> trans-Tetradec-2-enoyl-CoA + NADPH + H+ (R03989, EC 1.3.1.38). Catalysed by mitochondrial enoyl-[acyl-carrier protein] reductase / trans-2-enoyl-CoA reductase: 111143426.
(25) Tetradecanoyl-CoA + Acetyl-CoA <=> 3-Oxopalmitoyl-CoA. Reaction R03991 (111142457, 111154153, 111159048), as in step 4 of module M00087.
(26) 3-Oxopalmitoyl-CoA <=> (S)-3-Hydroxyhexadecanoyl-CoA. Reaction R04737 (111154677, 111150208, 111154088), as in step 3 of module M00087.
(27) (S)-3-Hydroxyhexadecanoyl-CoA <=> trans-Hexadec-2-enoyl-CoA. Reaction R04738 (111145284, 111145366, 111150208, 111154088), as in step 2 of module M00087.
(28) trans-Hexadec-2-enoyl-CoA <=> Palmitoyl-CoA. Palmitoyl-CoA + NADP+ <=> trans-Hexadec-2-enoyl-CoA + NADPH + H+ (R01278, EC 1.3.1.38). Catalysed by mitochondrial enoyl-[acyl-carrier protein] reductase / trans-2-enoyl-CoA reductase: 111143426.

Cholesterol biosynthesis, FPP => cholesterol (module M00101, complete in this genome):
(1) trans,trans-Farnesyl diphosphate <=> Presqualene diphosphate. 2 trans,trans-Farnesyl diphosphate <=> Diphosphate + Presqualene diphosphate (R00702, EC 2.5.1.21). Catalysed by farnesyl-diphosphate farnesyltransferase: 111156663.
(2) Presqualene diphosphate <=> Squalene. Presqualene diphosphate + NADPH + H+ <=> Diphosphate + Squalene + NADP+ (R02872, EC 2.5.1.21). Catalysed by farnesyl-diphosphate farnesyltransferase: 111156663.
(3) Squalene <=> (S)-2,3-Epoxysqualene. Squalene + Oxygen + [Reduced NADPH---hemoprotein reductase] <=> (S)-2,3-Epoxysqualene + [Oxidized NADPH---hemoprotein reductase] + H2O (R02874, EC 1.14.14.17). Catalysed by squalene monooxygenase: 111146730.
(4) (S)-2,3-Epoxysqualene <=> Lanosterol (R03199, EC 5.4.99.7). Catalysed by lanosterol synthase: 111155646.
(5) Lanosterol <=> 4,4-Dimethyl-5alpha-cholesta-8,14,24-trien-3beta-ol. Lanosterol + 3 [Reduced NADPH---hemoprotein reductase] + 3 Oxygen <=> 4,4-Dimethyl-5alpha-cholesta-8,14,24-trien-3beta-ol + Formate + 3 [Oxidized NADPH---hemoprotein reductase] + 4 H2O (R05640, EC 1.14.14.154). Catalysed by sterol 14alpha-demethylase: 111147264.
(6) 4,4-Dimethyl-5alpha-cholesta-8,14,24-trien-3beta-ol <=> 14-Demethyllanosterol. 14-Demethyllanosterol + NADP+ <=> 4,4-Dimethyl-5alpha-cholesta-8,14,24-trien-3beta-ol + NADPH + H+ (R05639, EC 1.3.1.70). Catalysed by Delta14-sterol reductase: 111149659; Delta14-sterol reductase (lamin-B receptor): 111150734.
(7) 14-Demethyllanosterol <=> 4alpha-Methylzymosterol-4-carboxylate. 14-Demethyllanosterol + 6 Ferrocytochrome b5 + 3 Oxygen + 6 H+ <=> 4alpha-Methylzymosterol-4-carboxylate + 6 Ferricytochrome b5 + 4 H2O (R07509, EC 1.14.18.9). Catalysed by methylsterol monooxygenase: 111154388.
(8) 4alpha-Methylzymosterol-4-carboxylate <=> 3-Keto-4-methylzymosterol. 4alpha-Methylzymosterol-4-carboxylate + NADP+ <=> 3-Keto-4-methylzymosterol + NADPH + H+ + CO2 (R07494, EC 1.1.1.170). Catalysed by sterol-4alpha-carboxylate 3-dehydrogenase (decarboxylating): NSDHL (111139213).
(9) 3-Keto-4-methylzymosterol <=> 4alpha-Methylzymosterol. 3-Keto-4-methylzymosterol + NADPH + H+ <=> 4alpha-Methylzymosterol + NADP+ (R07495, EC 1.1.1.270). Catalysed by 17beta-estradiol 17-dehydrogenase / 3beta-hydroxysteroid 3-dehydrogenase: HSD17B7 (111151061).
(10) 4alpha-Methylzymosterol <=> 4alpha-Carboxy-5alpha-cholesta-8,24-dien-3beta-ol. 4alpha-Methylzymosterol + 6 Ferrocytochrome b5 + 3 Oxygen + 6 H+ <=> 4alpha-Carboxy-5alpha-cholesta-8,24-dien-3beta-ol + 6 Ferricytochrome b5 + 4 H2O (R12403, EC 1.14.18.9). Catalysed by methylsterol monooxygenase: 111154388.
(11) 4alpha-Carboxy-5alpha-cholesta-8,24-dien-3beta-ol <=> Zymosterone. 4alpha-Carboxy-5alpha-cholesta-8,24-dien-3beta-ol + NADP+ <=> Zymosterone + NADPH + H+ + CO2 (R12404, EC 1.1.1.170). Catalysed by sterol-4alpha-carboxylate 3-dehydrogenase (decarboxylating): NSDHL.
(12) Zymosterone <=> Zymosterol. Zymosterone + NADPH + H+ <=> Zymosterol + NADP+ (R12405, EC 1.1.1.270). Catalysed by 17beta-estradiol 17-dehydrogenase / 3beta-hydroxysteroid 3-dehydrogenase: HSD17B7.
(13) Zymosterol <=> 5alpha-Cholest-8-en-3beta-ol. Zymosterol + NADPH + H+ <=> 5alpha-Cholest-8-en-3beta-ol + NADP+ (R07498, EC 1.3.1.72). Catalysed by Delta24-sterol reductase: 111143075.
(14) 5alpha-Cholest-8-en-3beta-ol <=> Lathosterol. Lathosterol <=> 5alpha-Cholest-8-en-3beta-ol (R03353, EC 5.3.3.5). Catalysed by cholestenol Delta-isomerase: EBP (111150519).
(15) Lathosterol <=> 7-Dehydrocholesterol. Lathosterol + 2 Ferrocytochrome b5 + Oxygen + 2 H+ <=> 7-Dehydrocholesterol + 2 Ferricytochrome b5 + 2 H2O (R07215, EC 1.14.19.20). Catalysed by Delta7-sterol 5-desaturase: 111153897.
(16) 7-Dehydrocholesterol <=> Cholesterol. Cholesterol + NAD+ <=> 7-Dehydrocholesterol + NADH + H+ (R01451, EC 1.3.1.21). Catalysed by 7-dehydrocholesterol reductase: 111150224. Alternatively: Cholesterol + NADP+ <=> 7-Dehydrocholesterol + NADPH + H+ (R01456, EC 1.3.1.21). Catalysed by 7-dehydrocholesterol reductase: 111150224.

N-glycan precursor biosynthesis (module M00055, complete in this genome):
(1) Dolichyl phosphate <=> N-Acetyl-D-glucosaminyldiphosphodolichol. UDP-N-acetyl-alpha-D-glucosamine + Dolichyl phosphate <=> UMP + N-Acetyl-D-glucosaminyldiphosphodolichol (R05969, EC 2.7.8.15). Catalysed by UDP-N-acetylglucosamine--dolichyl-phosphate N-acetylglucosaminephosphotransferase: 111153751.
(2) N-Acetyl-D-glucosaminyldiphosphodolichol <=> N,N'-Chitobiosyldiphosphodolichol. UDP-N-acetyl-D-glucosamine + N-Acetyl-D-glucosaminyldiphosphodolichol <=> UDP + N,N'-Chitobiosyldiphosphodolichol (R05970, EC 2.4.1.141). Catalysed by beta-1,4-N-acetylglucosaminyltransferase: ALG13 (111160985); beta-1,4-N-acetylglucosaminyltransferase: ALG14 (111143055).
